Diaphorobacter-nitroreducens (paromita98/RECONSTRUCTION-OF-GENOME-SCALE-METABOLIC-MODEL): isoprene biosynthesis II (engineered)
Organism: Diaphorobacter nitroreducens
4 reactions and 12 genes.

reaction | equation | compartment | EC | gene rule | PMID
rxn00178_c0: Acetyl-CoA:acetyl-CoA C-acetyltransferase | 2 Acetyl-CoA ⇌ CoA + Acetoacetyl-CoA | cytosol | 2.3.1.9 | NZ_CP016278_1_1199726_1200907 or NZ_CP016278_1_1257000_1255831 or NZ_CP016278_1_2636002_2634809 or NZ_CP016278_1_3091537_3090332 or NZ_CP016278_1_3112547_3111384 or NZ_CP016278_1_3206280_3207449 or NZ_CP016278_1_3730617_3731780 or NZ_CP016278_1_3777578_3778768 or NZ_CP016278_1_3934413_3935609 or NZ_CP016278_1_685629_686795 or NZ_CP016278_1_824498_825670 | -
rxn00830_c0: Isopentenyl-diphosphate delta3-delta2-isomerase | Isopentenyldiphosphate ⇌ DMAPP | cytosol | 5.3.3.2 | - | -
rxn00874_c0: butanoyl-CoA:acetyl-CoA C-butanoyltransferase | Acetyl-CoA + Butyryl-CoA ⇌ CoA + 3-Oxohexanoyl-CoA | cytosol | 2.3.1.9, 2.3.1.16 | NZ_CP016278_1_1199735_1200904 or NZ_CP016278_1_824498_825670 | -
rxn13773_c0: Isopentenyl phosphate isomerase | Isopentenyl phosphate ⇌ DMAP | cytosol | 5.3.3.2 | - | -

Genes: NZ_CP016278_1_1199726_1200907, NZ_CP016278_1_1257000_1255831, NZ_CP016278_1_2636002_2634809, NZ_CP016278_1_3091537_3090332, NZ_CP016278_1_3112547_3111384, NZ_CP016278_1_3206280_3207449, NZ_CP016278_1_3730617_3731780, NZ_CP016278_1_3777578_3778768, NZ_CP016278_1_3934413_3935609, NZ_CP016278_1_685629_686795, NZ_CP016278_1_824498_825670, NZ_CP016278_1_1199735_1200904